# De Novo Triacylglycerol Biosynthesis TG(20:0/15:0/22:1(13Z)) (SMP0018895, PW019770)

Organism: Homo sapiens
Category: Metabolite Pathway / Metabolic

## Description
A triglyceride (TG, triacylglycerol, TAG, or triacylglyceride) is an ester derived from glycerol and three fatty acids. Triglycerides are the main constituents of body fat in humans and other animals, as well as vegetable fat. They are also present in the blood to enable the bidirectional transference of adipose fat and blood glucose from the liver, and are a major component of human skin oils. (Wikipedia) De novo biosynthesis of triglycerides is also known as the phosphatidic acid pathway, and it is mainly associated with the liver and adipose tissue. All membrane-localized enzymes are coloured dark green in the image. First, dihydroxyacetone phosphate (or glycerone phosphate) from glycolysis is used by the cytosolic enzyme glycerol-3-phosphate dehydrogenase [NAD(+)] to synthesize sn-glycerol 3-phosphate. Second, the mitochondrial outer membrane enzyme glycerol-3-phosphate acyltransferase esterifies an acyl-group to the sn-1 position of sn-glycerol 3-phosphate to form 1-acyl-sn-glycerol 3-phosphate (lysophosphatidic acid or LPA). The next three steps are localized to the endoplasmic reticulum membrane. The enzyme 1-acyl-sn-glycerol-3-phosphate acyltransferase converts LPA into phosphatidic acid (1,2-diacyl-sn-glycerol 3-phosphate) by esterifying an acyl-group to the sn-2 position of the glycerol backbone. Next, magnesium-dependent phosphatidate phosphatase catalyzes the conversion of phosphatidic acid into diacylglycerol. Last, the enzyme diacylglycerol O-acyltransferase synthesizes triacylglycerol from diacylglycerol and a fatty acyl-CoA.

## Reactions and transport
1. NADH + Dihydroxyacetone phosphate + Hydrogen Ion => NAD + Glycerol 3-phosphate; catalyst: Glycerol-3-phosphate dehydrogenase [NAD(+)], cytoplasmic (GPD1)
2. Eicosanoyl-CoA + Glycerol 3-phosphate => Coenzyme A + LPA(20:0/0:0); catalyst: Glycerol-3-phosphate acyltransferase 1, mitochondrial (GPAM)
3. LPA(20:0/0:0) + Pentadecanoyl-CoA => Coenzyme A + PA(20:0/15:0); catalyst: 1-acyl-sn-glycerol-3-phosphate acyltransferase alpha (AGPAT1)
4. Water + PA(20:0/15:0) => DG(20:0/15:0/0:0) + Phosphate; catalyst: Phosphatidate phosphatase LPIN1 (LPIN1)
5. DG(20:0/15:0/0:0) + Erucoyl-CoA => Coenzyme A + TG(20:0/15:0/22:1(13Z)); catalyst: Diacylglycerol O-acyltransferase 1 (DGAT1)

## Linked pathways
Glycolysis via Dihydroxyacetone phosphate

## Proteins
Glycerol-3-phosphate acyltransferase 1, mitochondrial (GPAM, Q9HCL2); Glycerol-3-phosphate dehydrogenase [NAD(+)], cytoplasmic (GPD1, P21695); 1-acyl-sn-glycerol-3-phosphate acyltransferase alpha (AGPAT1, Q99943); Diacylglycerol O-acyltransferase 1 (DGAT1, O75907); Phosphatidate phosphatase LPIN1 (LPIN1, Q14693)

## Metabolites
Coenzyme A; DG(20:0/15:0/0:0); Dihydroxyacetone phosphate; Eicosanoyl-CoA; Erucoyl-CoA; Glycerol 3-phosphate; Hydrogen Ion; LPA(20:0/0:0); NAD; NADH; PA(20:0/15:0); Pentadecanoyl-CoA; Phosphate; TG(20:0/15:0/22:1(13Z)); Water

## References
PMID 18238778, PMID 21873652, PMID 16214399, PMID 8944226, PMID 24549054, PMID 7772607, PMID 14702039, PMID 17974005